# Biosynthesis of secondary metabolites - Geomonas subterranea (part 1 of 2)
KEGG pathway gsub01110
Organism: Geomonas subterranea (Prokaryotes > Bacteria > Thermodesulfobacteriota > Geomonas)
Derived from the reference map by orthology, which does not show that the pathway is active here.
Class: Pathway map

## Lysine biosynthesis, DAP aminotransferase pathway, aspartate => lysine (module M00527, complete in this genome)
1. L-Aspartate <=> 4-Phospho-L-aspartate. ATP + L-Aspartate <=> ADP + 4-Phospho-L-aspartate (R00480, EC 2.7.2.4). Catalysed by aspartate kinase: KP001_00735.
2. 4-Phospho-L-aspartate <=> L-Aspartate 4-semialdehyde. L-Aspartate 4-semialdehyde + Orthophosphate + NADP+ <=> 4-Phospho-L-aspartate + NADPH + H+ (R02291, EC 1.2.1.11). Catalysed by aspartate-semialdehyde dehydrogenase: asd (KP001_20510), KP001_20515.
3. L-Aspartate 4-semialdehyde <=> (2S,4S)-4-Hydroxy-2,3,4,5-tetrahydrodipicolinate. L-Aspartate 4-semialdehyde + Pyruvate <=> (2S,4S)-4-Hydroxy-2,3,4,5-tetrahydrodipicolinate + H2O (R10147, EC 4.3.3.7). Catalysed by 4-hydroxy-tetrahydrodipicolinate synthase: dapA (KP001_16760).
4. (2S,4S)-4-Hydroxy-2,3,4,5-tetrahydrodipicolinate <=> 2,3,4,5-Tetrahydrodipicolinate. 2,3,4,5-Tetrahydrodipicolinate + NAD+ + H2O <=> (2S,4S)-4-Hydroxy-2,3,4,5-tetrahydrodipicolinate + NADH + H+ (R04198, EC 1.17.1.8). Catalysed by 4-hydroxy-tetrahydrodipicolinate reductase: dapB (KP001_16765). Alternatively: 2,3,4,5-Tetrahydrodipicolinate + NADP+ + H2O <=> (2S,4S)-4-Hydroxy-2,3,4,5-tetrahydrodipicolinate + NADPH + H+ (R04199, EC 1.17.1.8). Catalysed by 4-hydroxy-tetrahydrodipicolinate reductase: dapB.
5. 2,3,4,5-Tetrahydrodipicolinate <=> LL-2,6-Diaminoheptanedioate. LL-2,6-Diaminoheptanedioate + 2-Oxoglutarate <=> 2,3,4,5-Tetrahydrodipicolinate + L-Glutamate + H2O (R07613, EC 2.6.1.83). Catalysed by LL-diaminopimelate aminotransferase: KP001_09005, KP001_16770.
6. LL-2,6-Diaminoheptanedioate <=> meso-2,6-Diaminoheptanedioate (R02735, EC 5.1.1.7). Catalysed by diaminopimelate epimerase: dapF (KP001_14655).
7. meso-2,6-Diaminoheptanedioate <=> L-Lysine. meso-2,6-Diaminoheptanedioate <=> L-Lysine + CO2 (R00451, EC 4.1.1.20). Catalysed by diaminopimelate decarboxylase: KP001_08890.

## Siroheme biosynthesis, glutamyl-tRNA => siroheme (module M00846, complete in this genome)
1. L-Glutamyl-tRNA(Glu) <=> (S)-4-Amino-5-oxopentanoate. L-Glutamyl-tRNA(Glu) + NADPH + H+ <=> (S)-4-Amino-5-oxopentanoate + tRNA(Glu) + NADP+ (R04109, EC 1.2.1.70). Catalysed by glutamyl-tRNA reductase: hemA (KP001_14255).
2. (S)-4-Amino-5-oxopentanoate <=> 5-Aminolevulinate. 5-Aminolevulinate <=> (S)-4-Amino-5-oxopentanoate (R02272, EC 5.4.3.8). Catalysed by glutamate-1-semialdehyde 2,1-aminomutase: KP001_06135, hemL (KP001_17365).
3. 5-Aminolevulinate <=> Porphobilinogen. 2 5-Aminolevulinate <=> Porphobilinogen + 2 H2O (R00036, EC 4.2.1.24). Catalysed by porphobilinogen synthase: hemB (KP001_14240).
4. Porphobilinogen <=> Hydroxymethylbilane. 4 Porphobilinogen + H2O <=> Hydroxymethylbilane + 4 Ammonia (R00084, EC 2.5.1.61). Catalysed by hydroxymethylbilane synthase: hemC (KP001_14250).
5. Hydroxymethylbilane <=> Uroporphyrinogen III. Hydroxymethylbilane <=> Uroporphyrinogen III + H2O (R03165, EC 4.2.1.75). Catalysed by uroporphyrinogen III methyltransferase / synthase: cobA (KP001_14245).
6. Uroporphyrinogen III <=> Precorrin 2. 2 S-Adenosyl-L-methionine + Uroporphyrinogen III <=> 2 S-Adenosyl-L-homocysteine + Precorrin 2 (R03194, EC 2.1.1.107). Catalysed by uroporphyrinogen III methyltransferase / synthase: cobA.
7. Precorrin 2 <=> Sirohydrochlorin. Precorrin 2 + NAD+ <=> Sirohydrochlorin + NADH + H+ (R03947, EC 1.3.1.76). Catalysed by precorrin-2 dehydrogenase: KP001_14265.
8. Sirohydrochlorin <=> Siroheme. Siroheme + 2 H+ <=> Fe2+ + Sirohydrochlorin (R02864, EC 4.99.1.4). Catalysed by sirohydrochlorin ferrochelatase: KP001_19125.

## Shikimate pathway, phosphoenolpyruvate + erythrose-4P => chorismate (module M00022, complete in this genome)
1. Phosphoenolpyruvate + D-Erythrose 4-phosphate <=> 2-Dehydro-3-deoxy-D-arabino-heptonate 7-phosphate. Phosphoenolpyruvate + D-Erythrose 4-phosphate + H2O <=> 2-Dehydro-3-deoxy-D-arabino-heptonate 7-phosphate + Orthophosphate (R01826, EC 2.5.1.54). Catalysed by 3-deoxy-7-phosphoheptulonate synthase: KP001_06450, KP001_08265; 3-deoxy-7-phosphoheptulonate synthase: aroF (KP001_19110).
2. 2-Dehydro-3-deoxy-D-arabino-heptonate 7-phosphate <=> 3-Dehydroquinate. 2-Dehydro-3-deoxy-D-arabino-heptonate 7-phosphate <=> 3-Dehydroquinate + Orthophosphate (R03083, EC 4.2.3.4). Catalysed by 3-dehydroquinate synthase: aroB (KP001_02805).
3. 3-Dehydroquinate <=> 3-Dehydroshikimate. 3-Dehydroquinate <=> 3-Dehydroshikimate + H2O (R03084, EC 4.2.1.10). Catalysed by 3-dehydroquinate dehydratase II: aroQ (KP001_02820).
4. 3-Dehydroshikimate <=> Shikimate. Shikimate + NADP+ <=> 3-Dehydroshikimate + NADPH + H+ (R02413, EC 1.1.1.25). Catalysed by shikimate dehydrogenase: KP001_07475.
5. Shikimate <=> Shikimate 3-phosphate. ATP + Shikimate <=> ADP + Shikimate 3-phosphate (R02412, EC 2.7.1.71). Catalysed by shikimate kinase: KP001_02800, KP001_15670.
6. Shikimate 3-phosphate <=> 5-O-(1-Carboxyvinyl)-3-phosphoshikimate. Phosphoenolpyruvate + Shikimate 3-phosphate <=> Orthophosphate + 5-O-(1-Carboxyvinyl)-3-phosphoshikimate (R03460, EC 2.5.1.19). Catalysed by 3-phosphoshikimate 1-carboxyvinyltransferase: aroA (KP001_11175).
7. 5-O-(1-Carboxyvinyl)-3-phosphoshikimate <=> Chorismate. 5-O-(1-Carboxyvinyl)-3-phosphoshikimate <=> Chorismate + Orthophosphate (R01714, EC 4.2.3.5). Catalysed by chorismate synthase: aroC (KP001_02795), aroC (KP001_20085).

## Tryptophan biosynthesis, chorismate => tryptophan (module M00023, complete in this genome)
1. Chorismate <=> Anthranilate. Chorismate + Ammonia <=> Anthranilate + Pyruvate + H2O (R00985, EC 4.1.3.27). Catalysed by anthranilate synthase component I: trpE (KP001_06500); anthranilate synthase component II: KP001_06480. Alternatively: Chorismate + L-Glutamine <=> Anthranilate + Pyruvate + L-Glutamate (R00986, EC 4.1.3.27). Catalysed by anthranilate synthase component I: trpE; anthranilate synthase component II: KP001_06480.
2. Anthranilate <=> N-(5-Phospho-D-ribosyl)anthranilate. N-(5-Phospho-D-ribosyl)anthranilate + Diphosphate <=> Anthranilate + 5-Phospho-alpha-D-ribose 1-diphosphate (R01073, EC 2.4.2.18). Catalysed by anthranilate phosphoribosyltransferase: trpD (KP001_06475).
3. N-(5-Phospho-D-ribosyl)anthranilate <=> 1-(2-Carboxyphenylamino)-1-deoxy-D-ribulose 5-phosphate (R03509, EC 5.3.1.24). Catalysed by phosphoribosylanthranilate isomerase: KP001_06460.
4. 1-(2-Carboxyphenylamino)-1-deoxy-D-ribulose 5-phosphate <=> Indoleglycerol phosphate. 1-(2-Carboxyphenylamino)-1-deoxy-D-ribulose 5-phosphate <=> Indoleglycerol phosphate + CO2 + H2O (R03508, EC 4.1.1.48). Catalysed by indole-3-glycerol phosphate synthase: trpC (KP001_06470).
5. Indoleglycerol phosphate <=> L-Tryptophan. L-Serine + Indoleglycerol phosphate <=> L-Tryptophan + D-Glyceraldehyde 3-phosphate + H2O (R02722, EC 4.2.1.20). Catalysed by tryptophan synthase alpha chain: trpA (KP001_11635); tryptophan synthase beta chain: trpB (KP001_11500); tryptophan synthase beta chain: KP001_06465.

## Trehalose biosynthesis, D-glucose-1P => trehalose (module M00565, complete in this genome)
1. D-Glucose 1-phosphate <=> ADP-glucose. ATP + D-Glucose 1-phosphate <=> Diphosphate + ADP-glucose (R00948, EC 2.7.7.27). Catalysed by glucose-1-phosphate adenylyltransferase: glgC (KP001_20495).
2. ADP-glucose <=> Amylose. ADP-glucose + Amylose <=> ADP + Amylose (R02421, EC 2.4.1.21). Catalysed by starch synthase: glgA (KP001_13385), glgA (KP001_19945).
3. Amylose <=> Starch (R02110, EC 2.4.1.18). Catalysed by 1,4-alpha-glucan branching enzyme: KP001_08000.
4. Starch <=> Maltodextrin. Starch + n H2O <=> (n+1) Maltodextrin (R11261, EC 3.2.1.68). Catalysed by isoamylase: glgX (KP001_20080).
5. Maltodextrin <=> 1-alpha-D-[(1->4)-alpha-D-Glucosyl](n-1)-alpha-D-glucopyranoside (R01824, EC 5.4.99.15). Catalysed by (1->4)-alpha-D-glucan 1-alpha-D-glucosylmutase: KP001_16050.
6. 1-alpha-D-[(1->4)-alpha-D-Glucosyl](n-1)-alpha-D-glucopyranoside <=> alpha,alpha-Trehalose. 1-alpha-D-[(1->4)-alpha-D-Glucosyl](n-1)-alpha-D-glucopyranoside + H2O <=> alpha,alpha-Trehalose + Maltodextrin (R11256, EC 3.2.1.141). Catalysed by maltooligosyltrehalose trehalohydrolase: treZ (KP001_03390), treZ (KP001_16060).

## Leucine biosynthesis, 2-oxoisovalerate => 2-oxoisocaproate (module M00432, complete in this genome)
1. 3-Methyl-2-oxobutanoic acid + Acetyl-CoA <=> alpha-Isopropylmalate. alpha-Isopropylmalate + CoA <=> Acetyl-CoA + 3-Methyl-2-oxobutanoic acid + H2O (R01213, EC 2.3.3.13). Catalysed by 2-isopropylmalate synthase: cimA (KP001_00740), KP001_08360.
2. alpha-Isopropylmalate <=> (2R,3S)-3-Isopropylmalate. alpha-Isopropylmalate <=> 2-Isopropylmaleate + H2O (R03968, EC 4.2.1.33). Catalysed by 3-isopropylmalate/(R)-2-methylmalate dehydratase large subunit: KP001_08325; 3-isopropylmalate/(R)-2-methylmalate dehydratase small subunit: KP001_08320. Then: (2R,3S)-3-Isopropylmalate <=> 2-Isopropylmaleate + H2O (R04001, EC 4.2.1.33). Catalysed by 3-isopropylmalate/(R)-2-methylmalate dehydratase large subunit: KP001_08325; 3-isopropylmalate/(R)-2-methylmalate dehydratase small subunit: KP001_08320.
3. (2R,3S)-3-Isopropylmalate => 4-Methyl-2-oxopentanoate. (2R,3S)-3-Isopropylmalate + NAD+ <=> (2S)-2-Isopropyl-3-oxosuccinate + NADH + H+ (R04426, EC 1.1.1.85). Catalysed by 3-isopropylmalate dehydrogenase: leuB (KP001_20505). Then: 4-Methyl-2-oxopentanoate + CO2 <=> (2S)-2-Isopropyl-3-oxosuccinate (R01652). Non-enzymatic.

## dTDP-L-Rha biosynthesis, Glc-1P => dTDP-L-Rha (module M00793, complete in this genome)
1. D-Glucose 1-phosphate <=> dTDP-glucose. dTTP + D-Glucose 1-phosphate <=> Diphosphate + dTDP-glucose (R02328, EC 2.7.7.24). Catalysed by glucose-1-phosphate thymidylyltransferase: rfbA (KP001_06740).
2. dTDP-glucose <=> dTDP-4-oxo-6-deoxy-D-glucose. dTDP-glucose <=> dTDP-4-oxo-6-deoxy-D-glucose + H2O (R06513, EC 4.2.1.46). Catalysed by dTDP-glucose 4,6-dehydratase: rfbB (KP001_11610).
3. dTDP-4-oxo-6-deoxy-D-glucose <=> dTDP-4-dehydro-beta-L-rhamnose (R06514, EC 5.1.3.13). Catalysed by dTDP-4-dehydrorhamnose 3,5-epimerase: KP001_03030, KP001_06735.
4. dTDP-4-dehydro-beta-L-rhamnose <=> dTDP-L-rhamnose. dTDP-L-rhamnose + NADP+ <=> dTDP-4-dehydro-beta-L-rhamnose + NADPH + H+ (R02777, EC 1.1.1.133). Catalysed by dTDP-4-dehydrorhamnose reductase: rfbD (KP001_11605).

## Cysteine biosynthesis, serine => cysteine (module M00021, complete in this genome)
1. L-Serine <=> O-Acetyl-L-serine. L-Serine + Acetyl-CoA <=> O-Acetyl-L-serine + CoA (R00586, EC 2.3.1.30). Catalysed by serine O-acetyltransferase: KP001_03045, cysE (KP001_03235).
2. O-Acetyl-L-serine + Hydrogen sulfide <=> L-Cysteine. O-Acetyl-L-serine + Hydrogen sulfide <=> L-Cysteine + Acetate (R00897, EC 2.5.1.47). Catalysed by cysteine synthase: cysK (KP001_02115), cysK (KP001_02120), cysK (KP001_02355), cysK (KP001_06345).

## Histidine biosynthesis, PRPP => histidine (module M00026, partly present)
1. 5-Phospho-alpha-D-ribose 1-diphosphate <=> 1-(5-Phospho-D-ribosyl)-ATP. 1-(5-Phospho-D-ribosyl)-ATP + Diphosphate <=> ATP + 5-Phospho-alpha-D-ribose 1-diphosphate (R01071, EC 2.4.2.17). Catalysed by ATP phosphoribosyltransferase: KP001_12535, KP001_18555; ATP phosphoribosyltransferase regulatory subunit: KP001_13455.
2. 1-(5-Phospho-D-ribosyl)-ATP <=> Phosphoribosyl-AMP. 1-(5-Phospho-D-ribosyl)-ATP + H2O <=> Phosphoribosyl-AMP + Diphosphate (R04035, EC 3.6.1.31). Catalysed by phosphoribosyl-ATP pyrophosphohydrolase: KP001_18585.
3. Phosphoribosyl-AMP <=> 5-(5-Phospho-D-ribosylaminoformimino)-1-(5-phosphoribosyl)-imidazole-4-carboxamide. Phosphoribosyl-AMP + H2O <=> 5-(5-Phospho-D-ribosylaminoformimino)-1-(5-phosphoribosyl)-imidazole-4-carboxamide (R04037, EC 3.5.4.19). Catalysed by phosphoribosyl-AMP cyclohydrolase: hisI (KP001_12540).
4. 5-(5-Phospho-D-ribosylaminoformimino)-1-(5-phosphoribosyl)-imidazole-4-carboxamide <=> N-(5'-Phospho-D-1'-ribulosylformimino)-5-amino-1-(5''-phospho-D-ribosyl)-4-imidazolecarboxamide (R04640, EC 5.3.1.16). Catalysed by phosphoribosylformimino-5-aminoimidazole carboxamide ribotide isomerase: hisA (KP001_18575).
5. N-(5'-Phospho-D-1'-ribulosylformimino)-5-amino-1-(5''-phospho-D-ribosyl)-4-imidazolecarboxamide <=> D-erythro-1-(Imidazol-4-yl)glycerol 3-phosphate. N-(5'-Phospho-D-1'-ribulosylformimino)-5-amino-1-(5''-phospho-D-ribosyl)-4-imidazolecarboxamide + L-Glutamine <=> D-erythro-1-(Imidazol-4-yl)glycerol 3-phosphate + 1-(5'-Phosphoribosyl)-5-amino-4-imidazolecarboxamide + L-Glutamate (R04558, EC 4.3.2.10). Catalysed by imidazole glycerol-phosphate synthase subunit HisF: KP001_18455, hisF (KP001_18580); imidazole glycerol-phosphate synthase subunit HisH: hisH (KP001_18450), hisH (KP001_18570).
6. D-erythro-1-(Imidazol-4-yl)glycerol 3-phosphate <=> 3-(Imidazol-4-yl)-2-oxopropyl phosphate. D-erythro-1-(Imidazol-4-yl)glycerol 3-phosphate <=> 3-(Imidazol-4-yl)-2-oxopropyl phosphate + H2O (R03457, EC 4.2.1.19). Catalysed by imidazoleglycerol-phosphate dehydratase: hisB (KP001_18565).
7. 3-(Imidazol-4-yl)-2-oxopropyl phosphate <=> L-Histidinol phosphate. L-Histidinol phosphate + 2-Oxoglutarate <=> 3-(Imidazol-4-yl)-2-oxopropyl phosphate + L-Glutamate (R03243, EC 2.6.1.9). Catalysed by histidinol-phosphate aminotransferase: hisC (KP001_15290).
8. L-Histidinol phosphate <=> L-Histidinol. Reaction R03013. No gene is listed for this step.
9. L-Histidinol <=> L-Histidinal. L-Histidinol + NAD+ <=> L-Histidinal + NADH + H+ (R03012, EC 1.1.1.23). Catalysed by histidinol dehydrogenase: hisD (KP001_18560).
10. L-Histidinal <=> L-Histidine. L-Histidinal + H2O + NAD+ <=> L-Histidine + NADH + H+ (R01163, EC 1.1.1.23). Catalysed by histidinol dehydrogenase: hisD.

## Heme biosynthesis, plants and bacteria, glutamate => heme (module M00121, partly present)
1. L-Glutamate <=> L-Glutamyl-tRNA(Glu). tRNA(Glu) + L-Glutamate + ATP <=> L-Glutamyl-tRNA(Glu) + Diphosphate + AMP (R05578, EC 6.1.1.17). Catalysed by glutamyl-tRNA synthetase: gltX (KP001_04855).
2. L-Glutamyl-tRNA(Glu) <=> (S)-4-Amino-5-oxopentanoate. Reaction R04109 (hemA), as in step 1 of module M00846.
3. (S)-4-Amino-5-oxopentanoate <=> 5-Aminolevulinate. Reaction R02272 (KP001_06135, hemL), as in step 2 of module M00846.
4. 5-Aminolevulinate <=> Porphobilinogen. Reaction R00036 (hemB), as in step 3 of module M00846.
5. Porphobilinogen <=> Hydroxymethylbilane. Reaction R00084 (hemC), as in step 4 of module M00846.
6. Hydroxymethylbilane <=> Uroporphyrinogen III. Reaction R03165 (cobA), as in step 5 of module M00846.
7. Uroporphyrinogen III <=> Coproporphyrinogen III. Uroporphyrinogen III <=> Coproporphyrinogen III + 4 CO2 (R03197, EC 4.1.1.37). Catalysed by uroporphyrinogen decarboxylase: KP001_02405, hemE (KP001_16650).
8. Coproporphyrinogen III <=> Protoporphyrinogen IX. Reaction R03220 or R06895. No gene is listed for this step.
9. Protoporphyrinogen IX <=> Protoporphyrin. Protoporphyrinogen IX + 3 Oxygen <=> Protoporphyrin + 3 Hydrogen peroxide (R03222, EC 1.3.3.4). Catalysed by protoporphyrinogen/coproporphyrinogen III oxidase: KP001_15770.
10. Protoporphyrin <=> Heme. Protoporphyrin + Fe2+ <=> Heme + 2 H+ (R00310, EC 4.98.1.1). Catalysed by protoporphyrin/coproporphyrin ferrochelatase: hemH (KP001_16525).

## Valine/isoleucine biosynthesis, pyruvate => valine / 2-oxobutanoate => isoleucine (module M00019, partly present)
1. Pyruvate <=> (S)-2-Acetolactate. (S)-2-Acetolactate + CO2 <=> 2 Pyruvate (R00226, EC 2.2.1.6). Catalysed by acetolactate synthase I/II/III large subunit: ilvB (KP001_08380); acetolactate synthase I/III small subunit: ilvN (KP001_08375).
2. (S)-2-Acetolactate <=> 3-Hydroxy-3-methyl-2-oxobutanoic acid (R05071, EC 1.1.1.86). Catalysed by ketol-acid reductoisomerase: ilvC (KP001_08440).
3. 3-Hydroxy-3-methyl-2-oxobutanoic acid <=> (R)-2,3-Dihydroxy-3-methylbutanoate. (R)-2,3-Dihydroxy-3-methylbutanoate + NADP+ <=> 3-Hydroxy-3-methyl-2-oxobutanoic acid + NADPH + H+ (R04440, EC 1.1.1.86). Catalysed by ketol-acid reductoisomerase: ilvC.
- Alternative to steps 2-3: (S)-2-Acetolactate => (R)-2,3-Dihydroxy-3-methylbutanoate. (R)-2,3-Dihydroxy-3-methylbutanoate + NADP+ <=> (S)-2-Acetolactate + NADPH + H+ (R04439, EC 1.1.1.86). Catalysed by ketol-acid reductoisomerase: ilvC.
4. (R)-2,3-Dihydroxy-3-methylbutanoate <=> 3-Methyl-2-oxobutanoic acid. Reaction R04441. No gene is listed for this step.
5. 3-Methyl-2-oxobutanoic acid <=> L-Valine. L-Valine + 2-Oxoglutarate <=> 3-Methyl-2-oxobutanoic acid + L-Glutamate (R01214, EC 2.6.1.42). Catalysed by branched-chain amino acid aminotransferase: KP001_13360.
6. New starting compound: 2-Oxobutanoate <=> (S)-2-Aceto-2-hydroxybutanoate. Pyruvate + 2-Oxobutanoate <=> (S)-2-Aceto-2-hydroxybutanoate + CO2 (R08648, EC 2.2.1.6). Catalysed by acetolactate synthase I/II/III large subunit: ilvB; acetolactate synthase I/III small subunit: ilvN.
7. (S)-2-Aceto-2-hydroxybutanoate <=> (R)-3-Hydroxy-3-methyl-2-oxopentanoate (R05069, EC 1.1.1.86). Catalysed by ketol-acid reductoisomerase: ilvC.
8. (R)-3-Hydroxy-3-methyl-2-oxopentanoate <=> (R)-2,3-Dihydroxy-3-methylpentanoate. (R)-2,3-Dihydroxy-3-methylpentanoate + NADP+ <=> (R)-3-Hydroxy-3-methyl-2-oxopentanoate + NADPH + H+ (R05068, EC 1.1.1.86). Catalysed by ketol-acid reductoisomerase: ilvC.
9. (R)-2,3-Dihydroxy-3-methylpentanoate <=> (S)-3-Methyl-2-oxopentanoic acid. Reaction R05070. No gene is listed for this step.
10. (S)-3-Methyl-2-oxopentanoic acid <=> L-Isoleucine. L-Isoleucine + 2-Oxoglutarate <=> (S)-3-Methyl-2-oxopentanoic acid + L-Glutamate (R02199, EC 2.6.1.42). Catalysed by branched-chain amino acid aminotransferase: KP001_13360.

## C5 isoprenoid biosynthesis, non-mevalonate pathway (module M00096, partly present)
1. D-Glyceraldehyde 3-phosphate + Pyruvate <=> 1-Deoxy-D-xylulose 5-phosphate. Pyruvate + D-Glyceraldehyde 3-phosphate <=> 1-Deoxy-D-xylulose 5-phosphate + CO2 (R05636, EC 2.2.1.7). Catalysed by 1-deoxy-D-xylulose-5-phosphate synthase: dxs (KP001_11695).
2. 1-Deoxy-D-xylulose 5-phosphate <=> 2-C-Methyl-D-erythritol 4-phosphate. 2-C-Methyl-D-erythritol 4-phosphate + NADP+ <=> 1-Deoxy-D-xylulose 5-phosphate + NADPH + H+ (R05688, EC 1.1.1.267). Catalysed by 1-deoxy-D-xylulose-5-phosphate reductoisomerase: KP001_08400.
3. 2-C-Methyl-D-erythritol 4-phosphate <=> 4-(Cytidine 5'-diphospho)-2-C-methyl-D-erythritol. 2-C-Methyl-D-erythritol 4-phosphate + CTP <=> 4-(Cytidine 5'-diphospho)-2-C-methyl-D-erythritol + Diphosphate (R05633, EC 2.7.7.60). Catalysed by 2-C-methyl-D-erythritol 4-phosphate cytidylyltransferase: ispD (KP001_18090).
4. 4-(Cytidine 5'-diphospho)-2-C-methyl-D-erythritol <=> 2-Phospho-4-(cytidine 5'-diphospho)-2-C-methyl-D-erythritol. 4-(Cytidine 5'-diphospho)-2-C-methyl-D-erythritol + ATP <=> 2-Phospho-4-(cytidine 5'-diphospho)-2-C-methyl-D-erythritol + ADP (R05634, EC 2.7.1.148). Catalysed by 4-diphosphocytidyl-2-C-methyl-D-erythritol kinase: KP001_08605.
5. 2-Phospho-4-(cytidine 5'-diphospho)-2-C-methyl-D-erythritol <=> 2-C-Methyl-D-erythritol 2,4-cyclodiphosphate. 2-Phospho-4-(cytidine 5'-diphospho)-2-C-methyl-D-erythritol <=> 2-C-Methyl-D-erythritol 2,4-cyclodiphosphate + CMP (R05637, EC 4.6.1.12). Catalysed by 2-C-methyl-D-erythritol 2,4-cyclodiphosphate synthase: ispF (KP001_18085).
6. 2-C-Methyl-D-erythritol 2,4-cyclodiphosphate <=> 1-Hydroxy-2-methyl-2-butenyl 4-diphosphate. 2-C-Methyl-D-erythritol 2,4-cyclodiphosphate + 2 Reduced ferredoxin <=> 1-Hydroxy-2-methyl-2-butenyl 4-diphosphate + H2O + 2 Oxidized ferredoxin (R08689, EC 1.17.7.1). Catalysed by (E)-4-hydroxy-3-methylbut-2-enyl-diphosphate synthase: ispG (KP001_09260). Alternatively: 1-Hydroxy-2-methyl-2-butenyl 4-diphosphate + H2O + Oxidized flavodoxin <=> 2-C-Methyl-D-erythritol 2,4-cyclodiphosphate + Reduced flavodoxin (R10859, EC 1.17.7.3). Catalysed by (E)-4-hydroxy-3-methylbut-2-enyl-diphosphate synthase: ispG.
7. 1-Hydroxy-2-methyl-2-butenyl 4-diphosphate <=> Isopentenyl diphosphate. 1-Hydroxy-2-methyl-2-butenyl 4-diphosphate + 2 Reduced ferredoxin + 2 H+ <=> Isopentenyl diphosphate + 2 Oxidized ferredoxin + H2O (R05884, EC 1.17.7.4). Catalysed by 4-hydroxy-3-methylbut-2-en-1-yl diphosphate reductase: ispH (KP001_11165).
8. Isopentenyl diphosphate <=> Dimethylallyl diphosphate. Reaction R01123. No gene is listed for this step.

## Riboflavin biosynthesis, plants and bacteria, GTP => riboflavin/FMN/FAD (module M00125, partly present)
1. GTP <=> 2,5-Diamino-6-(5-phospho-D-ribosylamino)pyrimidin-4(3H)-one. GTP + 4 H2O <=> Formate + 2,5-Diamino-6-(5-phospho-D-ribosylamino)pyrimidin-4(3H)-one + 2 Orthophosphate (R00425, EC 3.5.4.25). Catalysed by 3,4-dihydroxy 2-butanone 4-phosphate synthase / GTP cyclohydrolase II: KP001_02065, KP001_10025.
2. 2,5-Diamino-6-(5-phospho-D-ribosylamino)pyrimidin-4(3H)-one <=> 5-Amino-6-(5'-phosphoribosylamino)uracil. Reaction R03459. No gene is listed for this step.
3. 5-Amino-6-(5'-phosphoribosylamino)uracil <=> 5-Amino-6-(5'-phospho-D-ribitylamino)uracil. Reaction R03458. No gene is listed for this step.
4. 5-Amino-6-(5'-phospho-D-ribitylamino)uracil <=> 5-Amino-6-(1-D-ribitylamino)uracil. Reaction R07280. No gene is listed for this step.
5. New starting compound: D-Ribulose 5-phosphate <=> L-3,4-Dihydroxybutan-2-one 4-phosphate. D-Ribulose 5-phosphate <=> L-3,4-Dihydroxybutan-2-one 4-phosphate + Formate (R07281, EC 4.1.99.12). Catalysed by 3,4-dihydroxy 2-butanone 4-phosphate synthase / GTP cyclohydrolase II: KP001_02065, KP001_10025.
6. 5-Amino-6-(1-D-ribitylamino)uracil + L-3,4-Dihydroxybutan-2-one 4-phosphate <=> 6,7-Dimethyl-8-(D-ribityl)lumazine. 5-Amino-6-(1-D-ribitylamino)uracil + L-3,4-Dihydroxybutan-2-one 4-phosphate <=> 6,7-Dimethyl-8-(D-ribityl)lumazine + 2 H2O + Orthophosphate (R04457, EC 2.5.1.78). Catalysed by 6,7-dimethyl-8-ribityllumazine synthase: ribE (KP001_10020).
7. 6,7-Dimethyl-8-(D-ribityl)lumazine <=> Riboflavin. 2 6,7-Dimethyl-8-(D-ribityl)lumazine <=> Riboflavin + 5-Amino-6-(1-D-ribitylamino)uracil (R00066, EC 2.5.1.9). Catalysed by riboflavin synthase: KP001_10030.
8. Riboflavin <=> FMN. ATP + Riboflavin <=> ADP + FMN (R00549, EC 2.7.1.26). Catalysed by riboflavin kinase / FMN adenylyltransferase: KP001_07490.
9. FMN <=> FAD. ATP + FMN <=> Diphosphate + FAD (R00161, EC 2.7.7.2). Catalysed by riboflavin kinase / FMN adenylyltransferase: KP001_07490.

## Ubiquinone biosynthesis, prokaryotes, chorismate (+ polyprenyl-PP) => ubiquinol (module M00117, partly present)
1. Chorismate <=> 4-Hydroxybenzoate. Reaction R01302. No gene is listed for this step.
2. 4-Hydroxybenzoate + all-trans-Polyprenyl diphosphate <=> 4-Hydroxy-3-polyprenylbenzoate. all-trans-Polyprenyl diphosphate + 4-Hydroxybenzoate <=> 4-Hydroxy-3-polyprenylbenzoate + Diphosphate (R05000, EC 2.5.1.39). Catalysed by 4-hydroxybenzoate polyprenyltransferase: ubiA (KP001_15310).
3. 4-Hydroxy-3-polyprenylbenzoate <=> 2-Polyprenylphenol. 2-Polyprenylphenol + CO2 <=> 4-Hydroxy-3-polyprenylbenzoate (R04985, EC 4.1.1.98). Catalysed by 4-hydroxy-3-polyprenylbenzoate decarboxylase: KP001_07645, KP001_15315; flavin prenyltransferase: KP001_15305.
4. 2-Polyprenylphenol <=> 2-Polyprenyl-6-hydroxyphenol. Reaction R08768. No gene is listed for this step.
5. 2-Polyprenyl-6-hydroxyphenol <=> 2-Polyprenyl-6-methoxyphenol. 2-Polyprenyl-6-hydroxyphenol + S-Adenosyl-L-methionine <=> 2-Polyprenyl-6-methoxyphenol + S-Adenosyl-L-homocysteine (R08769, EC 2.1.1.222). Catalysed by 2-polyprenyl-6-hydroxyphenyl methylase / 3-demethylubiquinone-9 3-methyltransferase: KP001_07355, KP001_18440.
6. 2-Polyprenyl-6-methoxyphenol <=> 2-Methoxy-6-all-trans-polyprenyl-1,4-benzoquinol. Reaction R12658. No gene is listed for this step.
7. 2-Methoxy-6-all-trans-polyprenyl-1,4-benzoquinol <=> 5-Methoxy-2-methyl-3-(all-trans-polyprenyl)benzene-1,4-diol. S-Adenosyl-L-methionine + 2-Methoxy-6-all-trans-polyprenyl-1,4-benzoquinol <=> S-Adenosyl-L-homocysteine + 5-Methoxy-2-methyl-3-(all-trans-polyprenyl)benzene-1,4-diol (R09737, EC 2.1.1.201). Catalysed by demethylmenaquinone methyltransferase / 2-methoxy-6-polyprenyl-1,4-benzoquinol methylase: ubiE (KP001_20430).
8. 5-Methoxy-2-methyl-3-(all-trans-polyprenyl)benzene-1,4-diol <=> 3-Demethylubiquinol. Reaction R12067. No gene is listed for this step.
9. 3-Demethylubiquinol <=> Ubiquinol. S-Adenosyl-L-methionine + 3-Demethylubiquinol <=> S-Adenosyl-L-homocysteine + Ubiquinol (R12657, EC 2.1.1.64). Catalysed by 2-polyprenyl-6-hydroxyphenyl methylase / 3-demethylubiquinone-9 3-methyltransferase: KP001_07355, KP001_18440.

## Threonine biosynthesis, aspartate => homoserine => threonine (module M00018, partly present)
1. L-Aspartate <=> 4-Phospho-L-aspartate. Reaction R00480 (KP001_00735), as in step 1 of module M00527.
2. 4-Phospho-L-aspartate <=> L-Aspartate 4-semialdehyde. Reaction R02291 (asd, KP001_20515), as in step 2 of module M00527.
3. L-Aspartate 4-semialdehyde <=> L-Homoserine. L-Homoserine + NAD+ <=> L-Aspartate 4-semialdehyde + NADH + H+ (R01773, EC 1.1.1.3). Catalysed by homoserine dehydrogenase: KP001_10010. Alternatively: L-Homoserine + NADP+ <=> L-Aspartate 4-semialdehyde + NADPH + H+ (R01775, EC 1.1.1.3). Catalysed by homoserine dehydrogenase: KP001_10010.
4. L-Homoserine <=> O-Phospho-L-homoserine. Reaction R01771. No gene is listed for this step.
5. O-Phospho-L-homoserine <=> L-Threonine. O-Phospho-L-homoserine + H2O <=> L-Threonine + Orthophosphate (R01466, EC 4.2.3.1). Catalysed by threonine synthase: thrC (KP001_00920).

## Ornithine-ammonia cycle (module M00978, partly present)
1. Ammonia <=> L-Glutamine. ATP + L-Glutamate + Ammonia <=> ADP + Orthophosphate + L-Glutamine (R00253, EC 6.3.1.2). Catalysed by glutamine synthetase: glnA (KP001_10225), KP001_10235.
2. L-Glutamine <=> Carbamoyl phosphate. 2 ATP + L-Glutamine + HCO3- + H2O <=> 2 ADP + Orthophosphate + L-Glutamate + Carbamoyl phosphate (R00575, EC 6.3.5.5). Catalysed by carbamoyl-phosphate synthase large subunit: carB (KP001_04040); carbamoyl-phosphate synthase small subunit: carA (KP001_04030).
3. Carbamoyl phosphate <=> L-Citrulline. Carbamoyl phosphate + L-Ornithine <=> Orthophosphate + L-Citrulline (R01398, EC 2.1.3.3). Catalysed by ornithine carbamoyltransferase: argF (KP001_18855).
4. L-Citrulline <=> N-(L-Arginino)succinate. ATP + L-Citrulline + L-Aspartate <=> AMP + Diphosphate + N-(L-Arginino)succinate (R01954, EC 6.3.4.5). Catalysed by argininosuccinate synthase: KP001_18840.
5. N-(L-Arginino)succinate <=> L-Arginine. N-(L-Arginino)succinate <=> Fumarate + L-Arginine (R01086, EC 4.3.2.1). Catalysed by argininosuccinate lyase: argH (KP001_18825).
6. L-Arginine <=> CO2 + Ammonia. Reaction R13308. No gene is listed for this step.

## Glyoxylate cycle (module M00012, partly present)
1. Acetyl-CoA + Oxaloacetate <=> Citrate. Citrate + CoA <=> Acetyl-CoA + H2O + Oxaloacetate (R00351, EC 2.3.3.1). Catalysed by citrate synthase: KP001_03270.
2. Citrate <=> cis-Aconitate. Citrate <=> cis-Aconitate + H2O (R01325, EC 4.2.1.3). Catalysed by aconitate hydratase: KP001_04955, acnA (KP001_05405); aconitate hydratase 2 / 2-methylisocitrate dehydratase: acnB (KP001_00900).
3. cis-Aconitate <=> Isocitrate. Isocitrate <=> cis-Aconitate + H2O (R01900, EC 4.2.1.3). Catalysed by aconitate hydratase: KP001_04955, acnA; aconitate hydratase 2 / 2-methylisocitrate dehydratase: acnB.
4. Isocitrate <=> Glyoxylate. Reaction R00479. No gene is listed for this step.
5. Acetyl-CoA + Glyoxylate => (S)-Malate. Reaction R00472 or R00473 then R10612. No gene is listed for this step.
6. (S)-Malate <=> Oxaloacetate. (S)-Malate + NAD+ <=> Oxaloacetate + NADH + H+ (R00342, EC 1.1.1.37). Catalysed by malate dehydrogenase: mdh (KP001_09315).

## Pantothenate biosynthesis, valine/L-aspartate => pantothenate (module M00119, partly present)
1. L-Valine <=> 3-Methyl-2-oxobutanoic acid. Reaction R01214 (KP001_13360), as in step 5 of module M00019.
2. 3-Methyl-2-oxobutanoic acid <=> 2-Dehydropantoate. 5,10-Methylenetetrahydrofolate + 3-Methyl-2-oxobutanoic acid + H2O <=> Tetrahydrofolate + 2-Dehydropantoate (R01226, EC 2.1.2.11). Catalysed by 3-methyl-2-oxobutanoate hydroxymethyltransferase: panB (KP001_09975).
3. 2-Dehydropantoate <=> (R)-Pantoate. Reaction R02472. No gene is listed for this step.
4. New starting compound: L-Aspartate <=> beta-Alanine. L-Aspartate <=> beta-Alanine + CO2 (R00489, EC 4.1.1.11). Catalysed by aspartate 1-decarboxylase: KP001_09965.
5. (R)-Pantoate + beta-Alanine <=> Pantothenate. ATP + (R)-Pantoate + beta-Alanine <=> AMP + Diphosphate + Pantothenate (R02473, EC 6.3.2.1). Catalysed by pantoate--beta-alanine ligase: panC (KP001_09970).

## Phenylalanine biosynthesis, chorismate => phenylpyruvate => phenylalanine (module M00024, partly present)
1. Chorismate <=> Prephenate (R01715, EC 5.4.99.5). Catalysed by chorismate mutase: KP001_03905; chorismate mutase / prephenate dehydratase: pheA (KP001_11185).
2. Prephenate <=> Phenylpyruvate. Prephenate <=> Phenylpyruvate + H2O + CO2 (R01373, EC 4.2.1.51). Catalysed by chorismate mutase / prephenate dehydratase: pheA.
3. Phenylpyruvate <=> L-Phenylalanine. L-Phenylalanine + 2-Oxoglutarate <=> Phenylpyruvate + L-Glutamate (R00694, EC 2.6.1.1, 2.6.1.9). Catalysed by histidinol-phosphate aminotransferase: hisC; aspartate aminotransferase: KP001_11300.

## C10-C20 isoprenoid biosynthesis, bacteria (module M00364, partly present)
1. Dimethylallyl diphosphate + Isopentenyl diphosphate <=> Geranyl diphosphate. Dimethylallyl diphosphate + Isopentenyl diphosphate <=> Diphosphate + Geranyl diphosphate (R01658, EC 2.5.1.1). Catalysed by geranylgeranyl diphosphate synthase, type II: KP001_00700.
2. Geranyl diphosphate + Isopentenyl diphosphate <=> trans,trans-Farnesyl diphosphate. Geranyl diphosphate + Isopentenyl diphosphate <=> Diphosphate + trans,trans-Farnesyl diphosphate (R02003, EC 2.5.1.10). Catalysed by geranylgeranyl diphosphate synthase, type II: KP001_00700.
3. trans,trans-Farnesyl diphosphate + Isopentenyl diphosphate <=> Geranylgeranyl diphosphate. trans,trans-Farnesyl diphosphate + Isopentenyl diphosphate <=> Diphosphate + Geranylgeranyl diphosphate (R02061, EC 2.5.1.29). Catalysed by geranylgeranyl diphosphate synthase, type II: KP001_00700.

## Further reactions
- 7,9,12-Octaketide intermediate 3 <=> Octaketide bicyclic intermediate. 7,9,12-Octaketide intermediate 3 <=> Octaketide bicyclic intermediate + H2O (R09305, EC 4.-.-.-). Catalysed by cyclase: KP001_10760.
- 3-Oxo-OPC8-CoA <=> OPC6-CoA. OPC6-CoA + Acetyl-CoA <=> CoA + 3-Oxo-OPC8-CoA (R07891, EC 2.3.1.16). Catalysed by acetyl-CoA acyltransferase: KP001_05565.
- 3-Oxo-OPC6-CoA <=> OPC4-CoA. OPC4-CoA + Acetyl-CoA <=> CoA + 3-Oxo-OPC6-CoA (R07895, EC 2.3.1.16). Catalysed by acetyl-CoA acyltransferase: KP001_05565.
- 3-Oxo-OPC4-CoA <=> (+)-7-Isojasmonic acid CoA. (+)-7-Isojasmonic acid CoA + Acetyl-CoA <=> CoA + 3-Oxo-OPC4-CoA (R07899, EC 2.3.1.16). Catalysed by acetyl-CoA acyltransferase: KP001_05565.
- Acetyl-CoA <=> Acetoacetyl-CoA. 2 Acetyl-CoA <=> CoA + Acetoacetyl-CoA (R00238, EC 2.3.1.16, 2.3.1.9). Catalysed by acetyl-CoA C-acetyltransferase: KP001_01530, KP001_02010, KP001_08780; acetyl-CoA acyltransferase: KP001_05565.
- trans-Anhydromevalonate 5-phosphate <=> Isopentenyl phosphate. trans-Anhydromevalonate 5-phosphate <=> Isopentenyl phosphate + CO2 (R12895, EC 4.1.1.126). Catalysed by flavin prenyltransferase: KP001_15305.
- 2-Phosphoglycolate <=> Glycolate. 2-Phosphoglycolate + H2O <=> Glycolate + Orthophosphate (R01334, EC 3.1.3.18). Catalysed by phosphoglycolate phosphatase: KP001_12340.
- Glycolate + Oxygen <=> Glyoxylate + Hydrogen peroxide (R00475, EC 1.1.3.15). Catalysed by glycolate dehydrogenase FAD-linked subunit: KP001_09345, KP001_13400; glycolate dehydrogenase iron-sulfur subunit: KP001_09340, KP001_13405.
- Glycine <=> L-Serine. 5,10-Methylenetetrahydrofolate + Glycine + H2O <=> Tetrahydrofolate + L-Serine (R00945, EC 2.1.2.1). Catalysed by glycine hydroxymethyltransferase: KP001_10360.
- Hydroxypyruvate <=> D-Glycerate. D-Glycerate + NAD+ <=> Hydroxypyruvate + NADH + H+ (R01388, EC 1.1.1.29). Catalysed by glycerate dehydrogenase: KP001_03255, KP001_14950.
- Glycine <=> Ammonia. Glycine + Tetrahydrofolate + NAD+ <=> 5,10-Methylenetetrahydrofolate + Ammonia + CO2 + NADH + H+ (R01221, EC 1.4.1.27). Catalysed by glycine cleavage system P protein (glycine dehydrogenase) subunit 1: gcvPA (KP001_14335); glycine cleavage system P protein (glycine dehydrogenase) subunit 2: gcvPB (KP001_14330); dihydrolipoyl dehydrogenase: lpdA (KP001_12625); glycine cleavage system T protein (aminomethyltransferase): gcvT (KP001_14345); glycine cleavage system H protein: gcvH (KP001_02840), gcvH (KP001_14340).
- L-Proline <=> L-Prolyl-[pcp]. L-Proline + Peptidyl-carrier protein + ATP <=> L-Prolyl-[pcp] + AMP + Diphosphate (R06746, EC 6.2.1.53). Catalysed by L-proline---[L-prolyl-carrier protein] ligase: KP001_13540.
- L-Prolyl-[pcp] <=> Pyrrole-2-carbonyl-[pcp]. L-Prolyl-[pcp] + 2 Electron-transferring flavoprotein <=> Pyrrole-2-carbonyl-[pcp] + 2 Reduced electron-transferring flavoprotein (R06747, EC 1.3.8.14). Catalysed by L-prolyl-PCP dehydrogenase: KP001_13535.
- Demethylmenaquinol <=> Menaquinol. Demethylmenaquinol + S-Adenosyl-L-methionine <=> Menaquinol + S-Adenosyl-L-homocysteine (R09736, EC 2.1.1.163). Catalysed by demethylmenaquinone methyltransferase / 2-methoxy-6-polyprenyl-1,4-benzoquinol methylase: ubiE.
- 3,4-Dihydroxy-L-phenylalanine <=> 4,5-seco-Dopa. 3,4-Dihydroxy-L-phenylalanine + Oxygen <=> 4,5-seco-Dopa (R08836, EC 1.13.11.-). Catalysed by 4,5-DOPA dioxygenase extradiol: ygiD (KP001_13610).
- D-Fructose 6-phosphate <=> D-Mannose 6-phosphate. D-Mannose 6-phosphate <=> D-Fructose 6-phosphate (R00772, EC 5.3.1.8). Catalysed by mannose-6-phosphate isomerase: KP001_11600.
- D-Mannose 6-phosphate <=> D-Mannose 1-phosphate (R01818, EC 5.4.2.8). Catalysed by mannose-1-phosphate guanylyltransferase / phosphomannomutase: KP001_19935.
- D-Mannose 1-phosphate <=> GDP-mannose. GTP + D-Mannose 1-phosphate <=> Diphosphate + GDP-mannose (R00885, EC 2.7.7.13). Catalysed by mannose-1-phosphate guanylyltransferase: KP001_11590; mannose-1-phosphate guanylyltransferase / phosphomannomutase: KP001_19935.
- Anthraniloyl-CoA <=> 2-Methylquinolin-4-ol. Anthraniloyl-CoA + 2 Malonyl-CoA <=> 2-Methylquinolin-4-ol + 3 CO2 + 3 CoA (R12049, EC 2.3.1.-). Catalysed by acyl carrier protein: KP001_03065, acpP (KP001_10375), KP001_20225.
- Indoleglycerol phosphate <=> Indole. Indoleglycerol phosphate <=> Indole + D-Glyceraldehyde 3-phosphate (R02340, EC 4.2.1.20). Catalysed by tryptophan synthase alpha chain: trpA; tryptophan synthase beta chain: trpB; tryptophan synthase beta chain: KP001_06465.
- L-Methionine <=> S-Adenosyl-L-methionine. Orthophosphate + Diphosphate + S-Adenosyl-L-methionine <=> ATP + L-Methionine + H2O (R00177, EC 2.5.1.6). Catalysed by S-adenosylmethionine synthetase: metK (KP001_01125), metK (KP001_02105), KP001_11285.
- dTDP-3,4-dioxo-2,6-dideoxy-D-glucose <=> dTDP-3-amino-2,3,6-trideoxy-4-keto-D-glucose. dTDP-3,4-dioxo-2,6-dideoxy-D-glucose + L-Glutamate <=> dTDP-3-amino-2,3,6-trideoxy-4-keto-D-glucose + 2-Oxoglutarate (R06631, EC 2.6.1.-). Catalysed by dTDP-3-amino-2,3,6-trideoxy-4-keto-D-glucose/dTDP-3-amino-3,4,6-trideoxy-alpha-D-glucose/dTDP-2,6-dideoxy-D-kanosamine transaminase: KP001_11415.
- dTDP-3-oxo-4,6-dideoxy-D-glucose <=> dTDP-3-amino-3,4,6-trideoxy-D-glucose. dTDP-3-oxo-4,6-dideoxy-D-glucose + L-Glutamate <=> dTDP-3-amino-3,4,6-trideoxy-D-glucose + 2-Oxoglutarate (R06426, EC 2.6.1.106). Catalysed by dTDP-3-amino-2,3,6-trideoxy-4-keto-D-glucose/dTDP-3-amino-3,4,6-trideoxy-alpha-D-glucose/dTDP-2,6-dideoxy-D-kanosamine transaminase: KP001_11415.
- dTDP-3-oxo-2,6-dideoxy-D-glucose <=> dTDP-2,6-dideoxy-D-kanosamine (R08928). Catalysed by dTDP-3-amino-2,3,6-trideoxy-4-keto-D-glucose/dTDP-3-amino-3,4,6-trideoxy-alpha-D-glucose/dTDP-2,6-dideoxy-D-kanosamine transaminase: KP001_11415.
- Fe-coproporphyrin III <=> Heme. Fe-coproporphyrin III + 2 S-Adenosyl-L-methionine <=> Heme + 2 CO2 + 2 5'-Deoxyadenosine + 2 L-Methionine (R12002, EC 1.3.98.6). Catalysed by AdoMet-dependent heme synthase: KP001_16655.
- L-Arogenate <=> L-Phenylalanine. L-Arogenate <=> L-Phenylalanine + H2O + CO2 (R00691, EC 4.2.1.51). Catalysed by chorismate mutase / prephenate dehydratase: pheA.
- trans,trans-Farnesyl diphosphate <=> di-trans,poly-cis-Undecaprenyl diphosphate. trans,trans-Farnesyl diphosphate + 8 Isopentenyl diphosphate <=> di-trans,poly-cis-Undecaprenyl diphosphate + 8 Diphosphate (R06447, EC 2.5.1.31). Catalysed by undecaprenyl diphosphate synthase: KP001_08410.
